AGORA2 Campylobacter jejuni subsp jejuni 1997 7: Ubiquinone and other terpenoid-quinone biosynthesis
Organism: Campylobacter jejuni subsp jejuni 1997 7
19 reactions and 8 genes.

- 2-Demethylmenaquinone 8 + S-Adenosyl-L-methionine ⇌ S-Adenosyl-L-homocysteine + H+ + Menaquinone 8 in the cytosol. S-adenosylmethione:2-demthylmenaquinone methyltransferase (menaquinone 8), encoded by 889223.3.600.peg.
- chorismate → 3-[(1-Carboxyvinyl)oxy]benzoate + H2O in the cytosol. Chorismate dehydratase, encoded by 889223.3.435.peg.
- 3-[(1-Carboxyvinyl)oxy]benzoate + S-Adenosyl-L-methionine + H2O → 6-Amino-6-deoxyfutalosine + Bicarbonate + L-methionine in the cytosol. Aminodeoxyfutalosine synthase, encoded by 889223.3.360.peg.
- 6-Amino-6-deoxyfutalosine + H2O → Futalosinate + Ammonium in the cytosol. Aminodeoxyfutalosine deaminase, encoded by 889223.3.1125.peg.
- Futalosinate + H2O → Dehypoxanthine futalosinate + Hypoxanthine in the cytosol. Futalosine hydrolase, encoded by 889223.3.1125.peg.
- S-Adenosyl-L-methionine + Dehypoxanthine futalosinate → Cyclic dehypoxanthine futalosine + 5-Deoxyadenosine + H+ + L-methionine in the cytosol. Dehypoxanthine futalosine:S-adenosyl-L-methionine oxidoreductase (cyclizing), encoded by 889223.3.696.peg.
- Cyclic dehypoxanthine futalosine → 1,4-dihydroxy-6-naphthoate + D-Glyceraldehyde in the cytosol. 1,4-dihydroxy-6-naphthoate synthase (predicted reaction), encoded by 889223.3.225.peg.
- 1,4-dihydroxy-6-naphthoate + H+ + all-trans-Octaprenyl diphosphate → 2-Demethylmenaquinol 8 + CO2 + Diphosphate in the cytosol. 1,4-dihydroxy-6-naphthoate octaprenyltransferase (predicted reaction), encoded by 889223.3.1006.peg or 889223.3.1452.peg.
- 2-Demethylmenaquinol 8 + S-Adenosyl-L-methionine → S-Adenosyl-L-homocysteine + H+ + Menaquinol 8 in the cytosol. S-adenosylmethione:2-demthylmenaquinole methyltransferase (menaquinone 8) (EC 2.1.1.163), no gene assigned.
- 6-Amino-6-deoxyfutalosine + H2O → Adenine + Dehypoxanthine futalosinate + H+ in the cytosol. Aminodeoxyfutalosine nucleosidase, encoded by 889223.3.1125.peg.
- chorismate → 4-hydroxybenzoate + Pyruvate in the cytosol. Chorismate pyruvate lyase (EC 4.1.3.40), no gene assigned.
- 4-hydroxybenzoate + all-trans-Octaprenyl diphosphate → 3-Octaprenyl-4-hydroxybenzoate + Diphosphate in the cytosol. Hydroxybenzoate octaprenyltransferase (EC 2.5.1.39), no gene assigned.
- 3-Octaprenyl-4-hydroxybenzoate + H+ → 2-Octaprenylphenol + CO2 in the cytosol. Octaprenyl-hydroxybenzoate decarboxylase (EC 4.1.1.-), no gene assigned.
- 2-Octaprenylphenol + 2 ATP + 3 H2O + NAD+ → 2-Octaprenyl-6-hydroxyphenol + 2 ADP + 3 H+ + NADH + 2 phosphate in the cytosol. 2-Octaprenylphenol hydroxylase (anaerobic), no gene assigned.
- 2-Octaprenyl-6-hydroxyphenol + S-Adenosyl-L-methionine → 2-Octaprenyl-6-methoxyphenol + S-Adenosyl-L-homocysteine + H+ in the cytosol. 2-octaprenyl-6-hydroxyphenol methylase (EC 2.1.1.222, 2.1.1.64), no gene assigned.
- 2-Octaprenyl-6-methoxyphenol + 2 ATP + 3 H2O + NAD+ → 2-Octaprenyl-6-methoxy-1,4-benzoquinol + 2 ADP + 3 H+ + NADH + 2 phosphate in the cytosol. 2-octaprenyl-6-methoxyphenol hydroxylase (anaerobic) (EC 1.14.13.-), no gene assigned.
- 2-Octaprenyl-6-methoxy-1,4-benzoquinol + S-Adenosyl-L-methionine → 2-Octaprenyl-3-methyl-6-methoxy- 1,4-benzoquinol + S-Adenosyl-L-homocysteine + H+ in the cytosol. 2-Octaprenyl-6-methoxy-benzoquinol methylase (EC 2.1.1.201), no gene assigned.
- 2-Octaprenyl-3-methyl-6-methoxy- 1,4-benzoquinol + 2 ATP + 3 H2O + NAD+ → 2-Octaprenyl-3-methyl-5-hydroxy-6-methoxy-1,4-benzoquinol + 2 ADP + 3 H+ + NADH + 2 phosphate in the cytosol. 2-Octaprenyl-3-methyl-6-methoxy-1,4-benzoquinol hydroxylase (anaerobic) (EC 1.14.13.-), no gene assigned.
- 2-Octaprenyl-3-methyl-5-hydroxy-6-methoxy-1,4-benzoquinol + S-Adenosyl-L-methionine → S-Adenosyl-L-homocysteine + H+ + Ubiquinol-8 in the cytosol. 3-Dimethylubiquinonol 3-methyltransferase (EC 2.1.1.64), no gene assigned.

Genes: 889223.3.1125.peg, 889223.3.360.peg, 889223.3.600.peg, 889223.3.435.peg, 889223.3.1006.peg, 889223.3.1452.peg, 889223.3.225.peg, 889223.3.696.peg